# Cardiolipin Biosynthesis CL(13:0/i-16:0/19:0/22:0) (SMP0198067, PW199760)

Organism: Homo sapiens
Category: Metabolic

## Description
Cardiolipin (CL) is an important component of the inner mitochondrial membrane where it constitutes about 20% of the total lipid composition. It is essential for the optimal function of numerous enzymes that are involved in mitochondrial energy metabolism (Wikipedia). Cardiolipin biosynthesis occurs mainly in the mitochondria, but there also exists an alternative synthesis route for CDP-diacylglycerol that takes place in the endoplasmic reticulum. This second route may supplement this pathway. All membrane-localized enzymes are coloured dark green in the image. First, dihydroxyacetone phosphate (or glycerone phosphate) from glycolysis is used by the cytosolic enzyme glycerol-3-phosphate dehydrogenase [NAD(+)] to synthesize sn-glycerol 3-phosphate. Second, the mitochondrial outer membrane enzyme glycerol-3-phosphate acyltransferase esterifies an acyl-group to the sn-1 position of sn-glycerol 3-phosphate to form 1-acyl-sn-glycerol 3-phosphate (lysophosphatidic acid or LPA). Third, the enzyme 1-acyl-sn-glycerol-3-phosphate acyltransferase converts LPA into phosphatidic acid (PA or 1,2-diacyl-sn-glycerol 3-phosphate) by esterifying an acyl-group to the sn-2 position of the glycerol backbone. PA is then transferred to the inner mitochondrial membrane to continue cardiolipin synthesis. Fourth, magnesium-dependent phosphatidate cytidylyltransferase catalyzes the conversion of PA into CDP-diacylglycerol. Fifth, CDP-diacylglycerol--glycerol-3-phosphate 3-phosphatidyltransferase synthesizes phosphatidylglycerophosphate (PGP). Sixth, phosphatidylglycerophosphatase and protein-tyrosine phosphatase dephosphorylates PGP to form phosphatidylglycerol (PG). Last, cardiolipin synthase catalyzes the synthesis of cardiolipin by transferring a phosphatidyl group from a second CDP-diacylglycerol to PG. It requires a divalent metal cation cofactor.

## References
PMID 16678169, PMID 21173190, PMID 22409430, PMID 18238778, PMID 24549054, PMID 7772607, PMID 14702039, PMID 17974005